AGORA2 Actinobacillus pleuropneumoniae serovar 10 str D13039: Folate metabolism
Organism: Actinobacillus pleuropneumoniae serovar 10 str D13039
28 reactions and 25 genes.

- chorismate + L-glutamine -> 4-amino-4-deoxychorismate + L-glutamate in the cytosol. 4-amino-4-deoxychorismate synthase (EC 2.6.1.85), encoded by 754259.3.1205_22.peg or 754259.3.1207_21.peg.
- 4-amino-4-deoxychorismate -> 4-Aminobenzoate + proton + Pyruvate in the cytosol. 4-aminobenzoate synthase (EC 4.1.3.38), encoded by 754259.3.1204.peg.
- 2-Amino-4-hydroxy-6-hydroxymethyl-7,8-dihydropteridine + 4-Aminobenzoate -> Dihydropteroate + Water in the cytosol. dihydropteroate synthase (EC 2.5.1.15), encoded by (APPSER10_RS09770 or WP_005613440.1) or WP_005611963.1.
- ATP + Dihydropteroate + L-glutamate -> ADP + 7,8-Dihydrofolate + proton + hydrogenphosphate in the cytosol. dihydrofolate synthase (EC 6.3.2.12), encoded by 754259.3.665_11_19.peg.
- 7,8-Dihydrofolate + Nicotinamide adenine dinucleotide phosphate <-> Folate + Nicotinamide adenine dinucleotide phosphate - reduced in the cytosol. dihydrofolate reductase (EC 1.5.1.3), encoded by APPSER10_RS04570.
- 7,8-Dihydrofolate + proton + Nicotinamide adenine dinucleotide phosphate - reduced <-> Nicotinamide adenine dinucleotide phosphate + 5,6,7,8-Tetrahydrofolate in the cytosol. Dihydrofolate Reductase (EC 1.5.1.3), encoded by 754259.3.945_12.peg.
- 5-formyltetrahydrofolate(2-) + L-glutamate <-> proton + N-Formyl-L-glutamate + 5,6,7,8-Tetrahydrofolate in the cytosol. 5-Formyltetrahydrofolate:L-glutamate N-formiminotransferase, encoded by WP_005613171.1 or APPSER10_RS08170.
- ATP + L-glutamate + 5,6,7,8-Tetrahydrofolate -> ADP + proton + hydrogenphosphate + Tetrahydrofolyl-[Glu](2) in the cytosol. TetrahydrofolateL-glutamate gamma-ligase (ADP-forming) (EC 6.3.2.17), encoded by 754259.3.665_11_19.peg.
- ATP + Formate + 5,6,7,8-Tetrahydrofolate -> 10-Formyltetrahydrofolate + ADP + hydrogenphosphate in the cytosol. Formate-Tetrahydrofolate Ligase (EC 6.3.2.17), encoded by APPSER10_RS02545 or WP_005611704.1.
- 10-Formyltetrahydrofolate + ATP + 4 L-glutamate -> 10-formyltetrahydrofolate-[Glu](5) + ADP + 3 Water + proton + hydrogenphosphate in the cytosol. Folylpolyglutamate Synthetase (10Fthf) (EC 6.3.2.17), encoded by APPSER10_RS03185 and APPSER10_RS03185.
- Water + 5,10-Methenyltetrahydrofolate <-> 10-Formyltetrahydrofolate + proton in the cytosol. Methenyltetrahydrofolate Cyclohydrolase (EC 3.5.4.9), encoded by (WP_005611704.1 or APPSER10_RS02545) or (APPSER10_RS04650 and APPSER10_RS04650).
- 5-Formiminotetrahydrofolate + L-glutamate <-> N-Formimidoyl-L-glutamate + proton + 5,6,7,8-Tetrahydrofolate in the cytosol. Glutamate formiminotransferase (EC 2.1.2.5) @ Glutamate formyltransferase, encoded by APPSER10_RS08170 or WP_005613171.1.
- Glycine + Nicotinamide adenine dinucleotide + 5,6,7,8-Tetrahydrofolate -> Carbon dioxide + 5,10-Methylenetetrahydrofolate + Nicotinamide adenine dinucleotide - reduced + Ammonium in the cytosol. Glycine Cleavage System (EC 2.1.2.10), encoded by WP_005612516.1.
- 5-Methyltetrahydrofolate + Nicotinamide adenine dinucleotide phosphate <-> 2 proton + 5,10-Methylenetetrahydrofolate + Nicotinamide adenine dinucleotide phosphate - reduced in the cytosol. methylenetetrahydrofolate reductase NADPH2 (EC 1.5.1.20), encoded by APPSER10_RS04430 or WP_005612179.1.
- 5,10-Methylenetetrahydrofolate + Nicotinamide adenine dinucleotide phosphate <-> 5,10-Methenyltetrahydrofolate + Nicotinamide adenine dinucleotide phosphate - reduced in the cytosol. Methylenetetrahydrofolate Dehydrogenase (NADP) (EC 1.5.1.5), encoded by APPSER10_RS04650 and APPSER10_RS04650.
- 5-formyltetrahydrofolate(2-) + proton <-> Water + 5,10-Methenyltetrahydrofolate in the cytosol. aminomethyltransferase, encoded by WP_005612516.1.
- N2-Formyl-N1-(5-phospho-D-ribosyl)glycinamide + 2 proton + 5,6,7,8-Tetrahydrofolate <-> N1-(5-Phospho-D-ribosyl)glycinamide + Water + 5,10-Methenyltetrahydrofolate in the cytosol. rxn03005, encoded by WP_005612516.1.
- 2-Amino-4-hydroxy-6-hydroxymethyl-7,8-dihydropteridine diphosphate + 4-Aminobenzoate -> Dihydropteroate + Diphosphate in the cytosol. dihydropteroate synthase (EC 2.5.1.15), encoded by 754259.3.1974.peg.
- meso-2,6-Diaminoheptanedioate + Water + Nicotinamide adenine dinucleotide phosphate <-> proton + L-2-Amino-6-oxopimelate + Nicotinamide adenine dinucleotide phosphate - reduced + Ammonium in the cytosol. Meso-diaminopimelate D-dehydrogenase (EC 1.4.1.16), encoded by 754259.3.1591.peg.
- 7,8-dihydroneopterin 3-triphosphate(4-) + Water -> Dihydroneopterin monophosphate + proton + Diphosphate in the cytosol. Dihydroneopterin triphosphate pyrophosphatase (EC 3.6.1.-), no gene assigned.
- Dihydroneopterin monophosphate + Water -> Dihydroneopterin + hydrogenphosphate in the cytosol. Dihydroneopterin monophosphate dephosphorylase (EC 3.6.1.-), no gene assigned.
- Dihydroneopterin -> 2-Amino-4-hydroxy-6-hydroxymethyl-7,8-dihydropteridine + glycolaldehyde in the cytosol. dihydroneopterin aldolase (EC 4.1.2.25), encoded by 754259.3.1414_7.peg.
- 2-Amino-4-hydroxy-6-hydroxymethyl-7,8-dihydropteridine + ATP -> 2-Amino-4-hydroxy-6-hydroxymethyl-7,8-dihydropteridine diphosphate + AMP + proton in the cytosol. 2-amino-4-hydroxy-6-hydroxymethyldihydropteridine diphosphokinase (EC 2.7.6.3), encoded by 754259.3.209.peg.
- 5-formyltetrahydrofolate(2-) + ATP -> ADP + 5,10-Methenyltetrahydrofolate + hydrogenphosphate in the cytosol. 5-Formethyltetrahydrofolate Cyclo-Ligase (EC 6.3.3.2), encoded by APPSER10_RS00680 or DRF63_RS00575.
- GTP + Water -> Formamidopyrimidine nucleoside triphosphate in the cytosol. GTP 7, 8-8, 9-Dihydrolase (EC 3.5.4.16), encoded by APPSER10_RS04680.
- Formamidopyrimidine nucleoside triphosphate + Water -> 2,5-Diaminopyrimidine nucleoside triphosphate + Formate + proton in the cytosol. Formamidopyrimidine Nucleoside Triphosphate 7, 8-8, 9-Dihydrolase (EC 3.5.4.16), encoded by APPSER10_RS04680.
- 2,5-Diaminopyrimidine nucleoside triphosphate -> 2,5-Diamino-6-(5-triphosphoryl-3,4-trihydroxy-2-oxopentyl)- amino-4-oxopyrimidine in the cytosol. GTP 7, 8-8, 9-Dihydrolase (EC 3.5.4.16), encoded by APPSER10_RS04680.
- 7,8-dihydroneopterin 3-triphosphate(4-) + Water -> 2,5-Diamino-6-(5-triphosphoryl-3,4-trihydroxy-2-oxopentyl)- amino-4-oxopyrimidine in the cytosol. 2-Amino-4-Hydroxy-6- (Erythro-1, 2, 3-Trihydroxypropyl) Dihydropteridine Triphosphate 7, 8-8, 9-Dihydrolase (EC 3.5.4.16), encoded by APPSER10_RS04680.

Genes: WP_005613171.1, APPSER10_RS08170, 754259.3.1204.peg, 754259.3.1205_22.peg, 754259.3.1207_21.peg, 754259.3.1591.peg, APPSER10_RS04570, 754259.3.945_12.peg, 754259.3.665_11_19.peg, 754259.3.1414_7.peg, APPSER10_RS09770, WP_005613440.1, WP_005611963.1, 754259.3.1974.peg, WP_005612516.1, APPSER10_RS03185, APPSER10_RS00680, DRF63_RS00575, APPSER10_RS02545, WP_005611704.1, 754259.3.209.peg, APPSER10_RS04430, WP_005612179.1, APPSER10_RS04650, APPSER10_RS04680